# Carbon fixation pathways in prokaryotes - Actinobacillus suis H91-0380
KEGG pathway asi00720
Organism: Actinobacillus suis H91-0380 (Prokaryotes > Bacteria > other Gammaproteobacteria > Actinobacillus)
Projected from a reference pathway through KEGG orthologs, so not all of it need apply to this organism.
Class: Metabolism > Energy metabolism

Phosphate acetyltransferase-acetate kinase pathway, acetyl-CoA => acetate (module M00579, complete in this genome)
(1) Acetyl-CoA <=> Acetyl phosphate. Acetyl-CoA + Orthophosphate <=> CoA + Acetyl phosphate (R00230, EC 2.3.1.8). Catalysed by phosphate acetyltransferase: ASU2_03830.
(2) Acetyl phosphate <=> Acetate. ATP + Acetate <=> ADP + Acetyl phosphate (R00315, EC 2.7.2.1). Catalysed by acetate kinase: ASU2_03825.

Reductive citrate cycle (Arnon-Buchanan cycle) (module M00173, partly present)
(1) Acetyl-CoA => Pyruvate. Reaction R01196 or R10866. No gene is listed for this step.
(2) Pyruvate => Phosphoenolpyruvate. ATP + Pyruvate + H2O <=> AMP + Phosphoenolpyruvate + Orthophosphate (R00199, EC 2.7.9.2). Catalysed by pyruvate, water dikinase: ASU2_08225.
(3) Phosphoenolpyruvate => Oxaloacetate. Orthophosphate + Oxaloacetate <=> H2O + Phosphoenolpyruvate + CO2 (R00345, EC 4.1.1.31). Catalysed by phosphoenolpyruvate carboxylase: ASU2_05295.
(4) Oxaloacetate => (S)-Malate. (S)-Malate + NAD+ <=> Oxaloacetate + NADH + H+ (R00342, EC 1.1.1.37). Catalysed by malate dehydrogenase: ASU2_00285.
(5) (S)-Malate <=> Fumarate. (S)-Malate <=> Fumarate + H2O (R01082, EC 4.2.1.2). Catalysed by fumarate hydratase, class II: fumC (ASU2_08630).
(6) Fumarate <=> Succinate. Quinone + Succinate <=> Hydroquinone + Fumarate (R02164, EC 1.3.5.1). Catalysed by succinate dehydrogenase flavoprotein subunit: ASU2_10245; succinate dehydrogenase iron-sulfur subunit: ASU2_10250; succinate dehydrogenase subunit C: ASU2_10255; succinate dehydrogenase subunit D: ASU2_10260.
(7) Succinate => Succinyl-CoA. ATP + Succinate + CoA <=> ADP + Orthophosphate + Succinyl-CoA (R00405, EC 6.2.1.5). Catalysed by succinyl-CoA synthetase alpha subunit: ASU2_02960; succinyl-CoA synthetase beta subunit: sucC (ASU2_02965).
(8) Succinyl-CoA => 2-Oxoglutarate. Reaction R01197. No gene is listed for this step.
(9) 2-Oxoglutarate => Isocitrate. Isocitrate + NADP+ <=> 2-Oxoglutarate + CO2 + NADPH + H+ (R00267, EC 1.1.1.42). Catalysed by isocitrate dehydrogenase: ASU2_03665.
(10) Isocitrate => cis-Aconitate. Isocitrate <=> cis-Aconitate + H2O (R01900, EC 4.2.1.3). Catalysed by aconitate hydratase 2 / 2-methylisocitrate dehydratase: ASU2_04170.
(11) cis-Aconitate => Citrate. Citrate <=> cis-Aconitate + H2O (R01325, EC 4.2.1.3). Catalysed by aconitate hydratase 2 / 2-methylisocitrate dehydratase: ASU2_04170.
(12) Citrate => (3S)-Citryl-CoA. Reaction R01322. No gene is listed for this step.
(13) (3S)-Citryl-CoA => Oxaloacetate + Acetyl-CoA. Reaction R00354. No gene is listed for this step.

Further reactions
- Acetyl-CoA => Malonyl-CoA. ATP + Acetyl-CoA + HCO3- <=> ADP + Orthophosphate + Malonyl-CoA (R00742, EC 6.4.1.2). Catalysed by acetyl-CoA carboxylase, biotin carboxylase subunit: ASU2_07865; acetyl-CoA carboxylase carboxyl transferase subunit alpha: ASU2_08675; acetyl-CoA carboxylase carboxyl transferase subunit beta: ASU2_03905; acetyl-CoA carboxylase biotin carboxyl carrier protein: ASU2_07860.
- Formate + Tetrahydrofolate => 10-Formyltetrahydrofolate. Tetrahydrofolate + Formate + ATP <=> ADP + Orthophosphate + 10-Formyltetrahydrofolate (R00943, EC 6.3.4.3). Catalysed by formate--tetrahydrofolate ligase: ASU2_03035.
- 10-Formyltetrahydrofolate => 5,10-Methenyltetrahydrofolate. 5,10-Methenyltetrahydrofolate + H2O <=> 10-Formyltetrahydrofolate + H+ (R01655, EC 3.5.4.9). Catalysed by methylenetetrahydrofolate dehydrogenase (NADP+) / methenyltetrahydrofolate cyclohydrolase: ASU2_02175.
- 5,10-Methenyltetrahydrofolate => 5,10-Methylenetetrahydrofolate. 5,10-Methylenetetrahydrofolate + NADP+ <=> 5,10-Methenyltetrahydrofolate + NADPH (R01220, EC 1.5.1.5). Catalysed by methylenetetrahydrofolate dehydrogenase (NADP+) / methenyltetrahydrofolate cyclohydrolase: ASU2_02175.
- 5,10-Methylenetetrahydrofolate => 5-Methyltetrahydrofolate. 5-Methyltetrahydrofolate + NAD+ <=> 5,10-Methylenetetrahydrofolate + NADH + H+ (R07168, EC 1.5.1.54). Catalysed by methylenetetrahydrofolate reductase (NADH): ASU2_04465.

Modules complete in this genome
- Phosphate acetyltransferase-acetate kinase pathway, acetyl-CoA => acetate (M00579)
